filtered-Reactions.tbl (DriesClose/Validation-PaRMMoSaHN): UDP-N-acetyl-alpha-D-mannosaminouronate biosynthesis
Organism: an organism or community that the file does not name
3 reactions and 1 gene.

1. UDP-N-acetyl-D-glucosamine 2-epimerase (rxn00292_c0), EC 5.1.3.14
   H2O + UDP-N-acetylglucosamine => UDP + N-Acetyl-D-mannosamine  (cytosol)
   Genes: KMAKEL_05485

2. UDP-N-acetyl-D-glucosamine 2-epimerase (rxn00297_c0), EC 5.1.3.14
   UDP-N-acetylglucosamine <=> UDP-N-acetyl-D-mannosamine  (cytosol)
   Genes: KMAKEL_05485

3. N-acetyl-D-mannosamine N-acetylmannosaminohydrolase (rxn01953_c0), EC 5.1.3.14
   H2O + UDP-N-acetyl-D-mannosamine => UDP + N-Acetyl-D-mannosamine  (cytosol)
   Genes: KMAKEL_05485